AGORA2 Bacillus cereus HuA4 10: CoA synthesis
Organism: Bacillus cereus HuA4 10
12 reactions and 15 genes.

- apoprotein + Coenzyme A → acyl carrier protein + proton + adenosine 3,5-bismonophosphate(4-) in the cytosol. acyl-carrier protein synthase (EC 2.7.8.7), encoded by IGC_RS25875.
- ATP + pantetheine ⇌ ADP + proton + Pantetheine 4-phosphate in the cytosol. ATP:Pantothenate 4-Phosphotransferase (EC 2.7.1.33), encoded by 1053206.3.12_9.peg or 1053206.3.2662_8.peg.
- ATP + proton + Pantetheine 4-phosphate → Dephospho-CoA + Diphosphate in the cytosol. Phosphopantetheine Adenylyltransferase (Ec 2.7.7.3), encoded by 1053206.3.1647_15.peg or 1053206.3.5477_16.peg.
- ATP + Dephospho-CoA → ADP + Coenzyme A + proton in the cytosol. Dephospho Coenzyme A Kinase (EC 2.7.1.24), encoded by 1053206.3.934_12.peg.
- 2-Dehydropantoate ⇌ 3-methyl-2-oxobutanoate + formaldehyde in the cytosol. 2 dehydropantoate formaldehyde lyase 3 methyl 2 oxobutanoate forming, encoded by IGC_RS26165.
- 3-methyl-2-oxobutanoate + Water + 5,10-Methylenetetrahydrofolate → 2-Dehydropantoate + 5,6,7,8-Tetrahydrofolate in the cytosol. 3-methyl-2-oxobutanoate hydroxymethyltransferase (EC 2.1.2.11), encoded by 1053206.3.4021.peg.
- 2-Dehydropantoate + proton + Nicotinamide adenine dinucleotide phosphate - reduced → Nicotinamide adenine dinucleotide phosphate + (R)-Pantoate in the cytosol. 2-dehydropantoate 2-reductase (EC 1.1.1.169), encoded by 1053206.3.1656.peg or 1053206.3.3707.peg.
- beta-alanine + ATP + (R)-Pantoate → AMP + proton + (R)-Pantothenate + Diphosphate in the cytosol. pantothenate synthase (EC 6.3.2.1), encoded by 1053206.3.4020.peg.
- ATP + (R)-Pantothenate → D-4-Phosphopantothenate + ADP + proton in the cytosol. Pantothenate Kinase (EC 2.7.1.33), encoded by 1053206.3.12_9.peg or 1053206.3.2662_8.peg.
- D-4-Phosphopantothenate + ATP + L-cysteine → N-((R)-4-Phosphopantothenoyl)-L-cysteine + AMP + proton + Diphosphate in the cytosol. Phosphopantothenate-Cysteine Ligase (EC 6.3.2.-, 6.3.2.5), encoded by IGC_RS08480 or IGC_RS12930.
- N-((R)-4-Phosphopantothenoyl)-L-cysteine + proton → Carbon dioxide + Pantetheine 4-phosphate in the cytosol. Phosphopantothenoylcysteine Decarboxylase (EC 4.1.1.36), encoded by 1053206.3.1708.peg.
- D-4-Phosphopantothenate + CTP + L-cysteine → N-((R)-4-Phosphopantothenoyl)-L-cysteine + CMP + proton + Diphosphate in the cytosol. (R)-4-Phosphopantothenate:L-Cysteine Ligase Ec:6.3.2.5, encoded by 1053206.3.1708.peg or 1053206.3.2645.peg.